P_putida_iJP962 (ankueken/SCC): genome-scale metabolic model of an organism or community that the file does not name
File P_putida_iJP962.mat in the GitHub repository ankueken/SCC.

The model has 3667 reactions, 1789 metabolites and 905 genes. Metabolites by compartment: unstated 1789.

Subsystems (reactions, genes):
- Reactions with no subsystem: 3667, 905

Biomass reaction Biomass ppu recon_k1: 5335 Pseudomonas putida LPS - common antigen[e] + 10 FAD + 44298 5-Methyltetrahydrofolate + 3 Succinyl-CoA + 28964 dCTP + 1354 Phosphatidylethanolamine (PPU) + 18114 dATP + 30009 Putrescine + 50 Acetyl-CoA + 140060 CTP + 151176 UTP + 18114 dTTP + 3000 UDPglucose + Heme + 1000 Protein (PPU) + 234568 Glycogen + 209 Cardiolipin (PPU) + 27600 Peptidoglycan subunit of Escherichia coli + 28964 dGTP + 86 Phosphatidylglycerol (PPU) + 400 NADPH + 130 NADP+ + 1000 AMP + 450 H+ + 190082 ATP + 6 CoA + 1904 NAD+ + 225653 GTP + 50 NADH + Enzyme_GPR_176 => Enzyme_GPR_176_complex

Biomass reaction Biomass ppu recon_k1: Enzyme_GPR_176_complex => 5335 Pseudomonas putida LPS - common antigen[e] + 10 FAD + 44298 5-Methyltetrahydrofolate + 3 Succinyl-CoA + 28964 dCTP + 1354 Phosphatidylethanolamine (PPU) + 18114 dATP + 30009 Putrescine + 50 Acetyl-CoA + 140060 CTP + 151176 UTP + 18114 dTTP + 3000 UDPglucose + Heme + 1000 Protein (PPU) + 234568 Glycogen + 209 Cardiolipin (PPU) + 27600 Peptidoglycan subunit of Escherichia coli + 28964 dGTP + 86 Phosphatidylglycerol (PPU) + 400 NADPH + 130 NADP+ + 1000 AMP + 450 H+ + 190082 ATP + 6 CoA + 1904 NAD+ + 225653 GTP + 50 NADH + Enzyme_GPR_176